# Cardiolipin Biosynthesis CL(a-13:0/i-12:0/i-17:0/a-21:0) (SMP0045458, PW046364)

Organism: Homo sapiens
Category: Disease

## Description
Cardiolipin (CL) is an important component of the inner mitochondrial membrane where it constitutes about 20% of the total lipid composition. It is essential for the optimal function of numerous enzymes that are involved in mitochondrial energy metabolism. (Wikipedia) Cardiolipin biosynthesis occurs mainly in the mitochondria, but there also exists an alternative synthesis route for CDP-diacylglycerol that takes place in the endoplasmic reticulum. This second route may supplement this pathway. All membrane-localized enzymes are coloured dark green in the image. First, dihydroxyacetone phosphate (or glycerone phosphate) from glycolysis is used by the cytosolic enzyme glycerol-3-phosphate dehydrogenase [NAD(+)] to synthesize sn-glycerol 3-phosphate. Second, the mitochondrial outer membrane enzyme glycerol-3-phosphate acyltransferase esterifies an acyl-group to the sn-1 position of sn-glycerol 3-phosphate to form 1-acyl-sn-glycerol 3-phosphate (lysophosphatidic acid or LPA). Third, the enzyme 1-acyl-sn-glycerol-3-phosphate acyltransferase converts LPA into phosphatidic acid (PA or 1,2-diacyl-sn-glycerol 3-phosphate) by esterifying an acyl-group to the sn-2 position of the glycerol backbone. PA is then transferred to the inner mitochondrial membrane to continue cardiolipin synthesis. Fourth, magnesium-dependent phosphatidate cytidylyltransferase catalyzes the conversion of PA into CDP-diacylglycerol. Fifth, CDP-diacylglycerol--glycerol-3-phosphate 3-phosphatidyltransferase synthesizes phosphatidylglycerophosphate (PGP). Sixth, phosphatidylglycerophosphatase and protein-tyrosine phosphatase dephosphorylates PGP to form phosphatidylglycerol (PG). Last, cardiolipin synthase catalyzes the synthesis of cardiolipin by transferring a phosphatidyl group from a second CDP-diacylglycerol to PG. It requires a divalent metal cation cofactor. Newly synthesized cardiolipins undergo remodeling, a process carried out by the enzyme tafazzin. A mutated tafazzin gene disrupts this post-synthetic remodeling and causes Barth syndrome (BTHS), an X-linked human disease (PMID: 16973164). BTHS patients seem to lack acyl specificity and consequently, many potential cardiolipin species can exist (PMID: 16226238).

## Proteins
Phosphatidate cytidylyltransferase 2 (CDS2, O95674); Cardiolipin synthase (CRLS1, Q9UJA2); CDP-diacylglycerol--glycerol-3-phosphate 3-phosphatidyltransferase, mitochondrial (PGS1, Q32NB8); Glycerol-3-phosphate acyltransferase 1, mitochondrial (GPAM, Q9HCL2); Glycerol-3-phosphate dehydrogenase [NAD(+)], cytoplasmic (GPD1, P21695); Phosphatidylglycerophosphatase and protein-tyrosine phosphatase 1 (PTPMT1, Q8WUK0); 1-acyl-sn-glycerol-3-phosphate acyltransferase epsilon (AGPAT5, Q9NUQ2)

## Metabolites
Anteisotridecanoyl-CoA; CDP-DG(a-13:0/i-12:0); CDP-DG(i-17:0/a-21:0); CL(a-13:0/i-12:0/i-17:0/a-21:0); Coenzyme A; Cytidine monophosphate; Cytidine triphosphate; Dihydroxyacetone phosphate; Glycerol 3-phosphate; Hydrogen Ion; Isododecanoyl-CoA; LPA(a-13:0/0:0); NAD; NADH; PA(a-13:0/i-12:0); PG(a-13:0/i-12:0); PGP(a-13:0/i-12:0); Phosphate; Pyrophosphate; Water

## Reactions
1. NADH + Dihydroxyacetone phosphate + Hydrogen Ion => NAD + Glycerol 3-phosphate; catalysed by Glycerol-3-phosphate dehydrogenase [NAD(+)], cytoplasmic (GPD1)
2. Anteisotridecanoyl-CoA + Glycerol 3-phosphate => Coenzyme A + LPA(a-13:0/0:0); catalysed by Glycerol-3-phosphate acyltransferase 1, mitochondrial (GPAM)
3. Isododecanoyl-CoA + LPA(a-13:0/0:0) => Coenzyme A + PA(a-13:0/i-12:0); catalysed by 1-acyl-sn-glycerol-3-phosphate acyltransferase epsilon (AGPAT5)
4. PA(a-13:0/i-12:0) + Cytidine triphosphate => CDP-DG(a-13:0/i-12:0) + Pyrophosphate; catalysed by Phosphatidate cytidylyltransferase 2 (CDS2); EC 2.7.7.41
5. CDP-DG(a-13:0/i-12:0) + Glycerol 3-phosphate => Cytidine monophosphate + PGP(a-13:0/i-12:0); catalysed by CDP-diacylglycerol--glycerol-3-phosphate 3-phosphatidyltransferase, mitochondrial (PGS1); EC 2.7.8.5
6. Water + PGP(a-13:0/i-12:0) => PG(a-13:0/i-12:0) + Phosphate; catalysed by Phosphatidylglycerophosphatase and protein-tyrosine phosphatase 1 (PTPMT1)
7. PG(a-13:0/i-12:0) + CDP-DG(i-17:0/a-21:0) => Cytidine monophosphate + CL(a-13:0/i-12:0/i-17:0/a-21:0); catalysed by Cardiolipin synthase (CRLS1)

## Linked pathways
Glycolysis via Dihydroxyacetone phosphate

## References
PMID 16678169, PMID 21173190, PMID 22409430, PMID 18238778, PMID 16460752, PMID 24549054, PMID 7772607, PMID 14702039, PMID 17974005